Propanoate metabolism in Ruminococcaceae bacterium UBA5891 (metagenomic species pangenome msp_0904)
Subsystem of Gut microbiome atlas model msp_0904, a genome-scale metabolic model of Ruminococcaceae bacterium UBA5891 (metagenomic species pangenome msp_0904). It holds 8 reactions.
The model file names no subsystems; reactions are grouped by the subsystem or pathway that their identifiers have in BiGG, VMH, KEGG or MetaCyc, so a group may be only a fragment of its pathway.

1. Propinol adenylate:CoA ligase (AMP-forming) (rxn00675), EC 6.2.1.1, 6.2.1.17
   CoA + Propionyladenylate -> AMP + Propionyl-CoA  (cytosol)

2. acetyl-CoA:phosphate acetyltransferase (rxn00670), EC 2.3.1.8
   Phosphate + H+ + Propionyl-CoA <-> CoA + Propionyl phosphate  (cytosol)

3. ATP:acetate phosphotransferase (rxn00985), EC 2.7.2.1, 2.7.2.15
   ADP + Propionyl phosphate -> ATP + H+ + Propionate  (cytosol)

4. 2-Hydroxybutyrate:NAD+ oxidoreductase (rxn00741), EC 1.1.1.27
   NADH + H+ + 2-Oxobutyrate -> NAD + 2-Hydroxybutyrate  (cytosol)

5. Glycerone-phosphate phospho-lyase (rxn00748), EC 4.2.3.3
   Glycerone-phosphate -> Phosphate + H+ + 2-Oxopropanal  (cytosol)

6. Propanoate:CoA ligase (AMP-forming) (rxn00986), EC 6.2.1.1, 6.2.1.17
   PPi + Propionyladenylate -> ATP + H+ + Propionate  (cytosol)

7. Propane-1,2-diol:NAD+ oxidoreductase (rxn01615), EC 1.1.1.77
   NADH + H+ + L-Lactaldehyde -> NAD + 1,2-Propanediol  (cytosol)

8. Acetyl-CoA:formate C-acetyltransferase (rxn04794), EC 2.3.1.54
   CoA + 2-Oxobutyrate -> Formate + Propionyl-CoA  (cytosol)